Organism: Escherichia coli W
Category: Metabolite Pathway / Metabolic

Summary
Phospholipids are membrane components in E. coli. The major phospholipids of E. coli are phosphatidylethanolamine, phosphatidylglycerol, and cardiolipin. All phospholipids contain sn-glycerol-3-phosphate esterified with fatty acids at the sn-1 and sn-2 positions. The reaction starts from a glycerone phosphate (dihydroxyacetone phosphate) produced in glycolysis. The glycerone phosphate is transformed into an sn-glycerol 3-phosphate (glycerol 3 phosphate) by NADPH-driven glycerol-3-phosphate dehydrogenase. sn-Glycerol 3-phosphate is transformed to a 1-acyl-sn-glycerol 3-phosphate (lysophosphatidic acid). This can be achieved by an sn-glycerol-3-phosphate acyltransferase that interacts either with a long-chain acyl-CoA or with an acyl-[acp]. The 1-acyl-sn-glycerol 3-phosphate is transformed into a 1,2-diacyl-sn-glycerol 3-phosphate (phosphatidic acid) through a 1-acylglycerol-3-phosphate O-acyltransferase. This compound is then converted into a CPD-diacylglycerol through a CTP phosphatidate cytididyltransferase. CPD-diacylglycerol can be transformed either into an L-1-phosphatidylserine or an L-1-phosphatidylglycerol-phosphate through a phosphatidylserine synthase or a phosphatidylglycerophosphate synthase, respectively. The L-1-phosphatidylserine transforms into L-1-phosphatidylethanolamine through a phosphatidylserine decarboxylase. On the other hand, L-1-phosphatidylglycerol-phosphate gets transformed into an L-1-phosphatidyl-glycerol through a phosphatidylglycerophosphatase. These 2 products combine to produce a cardiolipin and an ethanolamine. The L-1 phosphatidyl-glycerol can also interact with cardiolipin synthase resulting in a glycerol and a cardiolipin.

References
PMID 8041620, PMID 9278503, PMID 16738553, PMID 10074094, PMID 6251087, PMID 6997313, PMID 1557036, PMID 2995358, PMID 2002065, PMID 9205837, PMID 3042771, PMID 7610040, PMID 3003065, PMID 8195097, PMID 9097040, PMID 2846511, PMID 8940025

Pathway: Phospholipid Biosynthesis CL(14:0/15:0/14:0/15:0) (SMP0604502)